Pathway: Integrated stress response (ISR) signaling pathway - Neisseria meningitidis 8013 (serogroup C)
KEGG pathway nmt04156
Organism: Neisseria meningitidis 8013 (serogroup C) (Prokaryotes > Bacteria > Betaproteobacteria > Neisseria)
Genes are placed on KEGG's reference pathway by orthology. The organism may not use every step.
Class: Cellular Processes > Cell growth and death

## Genes
  NMV_tRNA_32: tRNA-Met [K14230]
  NMV_tRNA_55: tRNA-Met [K14230]
  NMV_tRNA_56: tRNA-Met [K14230]
  dnaK (NMV_1870): chaperone protein DnaK (heat shock protein 70; heat shock 70 kDa protein; HSP70) [K04043]
  groL (NMV_2171): 60 kDa chaperonin (protein Cpn60; GroEL protein; 63 kDa stress protein; GSP63; HSP60) [K04077; EC 5.6.1.7]
